CDP-diacylglycerol biosynthesis I in an organism or community that the file does not name
Subsystem of genome4 (anttonalberdi/metadeep), a genome-scale metabolic model of an organism or community that the file does not name. It holds 4 reactions and 6 genes.
The model file names no subsystems; reactions are grouped by the subsystem or pathway that their identifiers have in BiGG, VMH, KEGG or MetaCyc, so a group may be only a fragment of its pathway.

1. glycerol-3-phosphate dehydrogenase (GLYC3PDEHYDROGBIOSYN-RXN)
   glycerone phosphate + NAD(P)H + H+ -> sn-glycerol 3-phosphate + NAD(P)+  (cytosol)
   Genes: NODE_533_length_36560_cov_16.272976_24

2. acyl-CoA:sn-glycerol-3-phosphate 1-O-acyltransferase (RXN-1381)
   an acyl-CoA + sn-glycerol 3-phosphate -> a 2-lysophosphatidate + CoA  (cytosol)
   Genes: (NODE_533_length_36560_cov_16.272976_23) or (NODE_1373_length_17912_cov_16.778462_2)

3. acyl-CoA:1-acyl-sn-glycerol-3-phosphate 2-O-acyltransferase (RXN-1623)
   an acyl-CoA + a 2-lysophosphatidate -> a phosphatidate + CoA  (cytosol)
   Genes: (NODE_50_length_135378_cov_16.205737_43) or (NODE_112_length_94190_cov_16.593605_8)

4. CTP:phosphatidate cytidyltransferase (CDPDIGLYSYN-RXN)
   CTP + a phosphatidate + H+ -> a CDP-diacylglycerol + diphosphate  (cytosol)
   Genes: NODE_112_length_94190_cov_16.593605_38